Cardiolipin Biosynthesis CL(10:0/i-13:0/a-21:0/25:0) (PW182545)

Organism: Homo sapiens
Category: Metabolic

Summary:
Cardiolipin (CL) is an important component of the inner mitochondrial membrane where it constitutes about 20% of the total lipid composition. It is essential for the optimal function of numerous enzymes that are involved in mitochondrial energy metabolism (Wikipedia). Cardiolipin biosynthesis occurs mainly in the mitochondria, but there also exists an alternative synthesis route for CDP-diacylglycerol that takes place in the endoplasmic reticulum. This second route may supplement this pathway. All membrane-localized enzymes are coloured dark green in the image. First, dihydroxyacetone phosphate (or glycerone phosphate) from glycolysis is used by the cytosolic enzyme glycerol-3-phosphate dehydrogenase [NAD(+)] to synthesize sn-glycerol 3-phosphate. Second, the mitochondrial outer membrane enzyme glycerol-3-phosphate acyltransferase esterifies an acyl-group to the sn-1 position of sn-glycerol 3-phosphate to form 1-acyl-sn-glycerol 3-phosphate (lysophosphatidic acid or LPA). Third, the enzyme 1-acyl-sn-glycerol-3-phosphate acyltransferase converts LPA into phosphatidic acid (PA or 1,2-diacyl-sn-glycerol 3-phosphate) by esterifying an acyl-group to the sn-2 position of the glycerol backbone. PA is then transferred to the inner mitochondrial membrane to continue cardiolipin synthesis. Fourth, magnesium-dependent phosphatidate cytidylyltransferase catalyzes the conversion of PA into CDP-diacylglycerol. Fifth, CDP-diacylglycerol--glycerol-3-phosphate 3-phosphatidyltransferase synthesizes phosphatidylglycerophosphate (PGP). Sixth, phosphatidylglycerophosphatase and protein-tyrosine phosphatase dephosphorylates PGP to form phosphatidylglycerol (PG). Last, cardiolipin synthase catalyzes the synthesis of cardiolipin by transferring a phosphatidyl group from a second CDP-diacylglycerol to PG. It requires a divalent metal cation cofactor.

References:
PMID 16678169, PMID 21173190, PMID 22409430, PMID 18238778